Path2Models BMID000000142826: Glycosaminoglycan degradation
Organism: Enterococcus faecalis (strain 62)
2 reactions and 1 gene.
The model assigns no subsystems; reactions are grouped by the KEGG pathway of their KEGG reaction, so a group may be only a fragment of its pathway. Arrows are two-way because the pipeline did not curate directions.

reaction | equation | compartment | EC | gene rule | PMID
MNXR17571_i: R07809_c | H2O + MNXM9280 <-> N-acetyl-D-galactosamine + MNXM9325 | intracellular | 3.2.1.52 | EF62_0497 | -
MNXR17572_i: R07810_c | H2O + MNXM7904 <-> N-acetyl-D-galactosamine + MNXM9325 | intracellular | 3.2.1.52 | EF62_0497 | -